One subsystem of AGORA2 Fusobacterium nucleatum subsp animalis 21 1A, a genome-scale metabolic model of Fusobacterium nucleatum subsp animalis 21 1A, version 2.01: 13 reactions and 16 genes.

1. 3-deoxy-D-arabino-heptulosonate 7-phosphate synthetase, EC 4.1.2.15
   D-Erythrose 4-phosphate + Water + Phosphoenolpyruvate => 2-Dehydro-3-deoxy-D-arabino-heptonate 7-phosphate + hydrogenphosphate  (cytosol)
   Genes: HMPREF0404_RS08810 and unknown genes

2. 3-dehydroquinate synthase, EC 4.2.3.4
   2-Dehydro-3-deoxy-D-arabino-heptonate 7-phosphate => 3-Dehydroquinate + hydrogenphosphate  (cytosol)
   Genes: HMPREF0404_RS04345

3. 3-dehydroquinate dehydratase, irreversible, EC 4.2.1.10
   3-Dehydroquinate => 3-Dehydroshikimate + Water  (cytosol)
   Genes: HMPREF0404_RS09675 or WP_008796237.1

4. shikimate dehydrogenase, EC 1.1.1.25
   3-Dehydroshikimate + proton + Nicotinamide adenine dinucleotide phosphate - reduced <=> Nicotinamide adenine dinucleotide phosphate + Shikimate  (cytosol)
   Genes: HMPREF0404_RS09680 or WP_008796238.1

5. shikimate kinase, EC 2.7.1.71
   ATP + Shikimate => ADP + proton + Shikimate 5-phosphate  (cytosol)
   Genes: 469601.8.741_1.peg

6. 3-phosphoshikimate 1-carboxyvinyltransferase, EC 2.5.1.19
   Phosphoenolpyruvate + Shikimate 5-phosphate <=> 5-O-(1-Carboxyvinyl)-3-phosphoshikimate + hydrogenphosphate  (cytosol)
   Genes: 469601.8.1050.peg

7. chorismate synthase, EC 4.2.3.5
   5-O-(1-Carboxyvinyl)-3-phosphoshikimate => chorismate + hydrogenphosphate  (cytosol)
   Genes: 469601.8.1051_9.peg

8. chorismate mutase, EC 5.4.99.5
   chorismate => Prephenate  (cytosol)
   Genes: 469601.8.1981_10.peg

9. L-arogenate:2-oxoglutarate aminotransferase, EC 2.6.1.57
   L-Arogenate + Oxaloacetate <=> L-aspartate + Prephenate  (cytosol)
   Genes: 469601.8.1491_16_21.peg or 469601.8.1491_16_21.peg or 469601.8.454_21.peg

10. 2-hydroxy-6-ketonona-2,4-dienedioic acid hydrolase, EC 3.7.1.-
   Water + 2-Hydroxy-6-oxonona-2,4-diene-1,9-dioate => proton + 2-Oxopent-4-enoate + Succinate  (cytosol)
   Genes: HMPREF0404_RS03825

11. 2-hydroxy-6-ketononotrienedioate hydrolase, EC 3.7.1.14
   Water + 2-hydroxy-6-ketononatrienedioate => Fumarate + proton + 2-Oxopent-4-enoate  (cytosol)
   Genes: HMPREF0404_RS03825

12. Phenylalanine Transaminase, EC 2.6.1.1, 2.6.1.42, 2.6.1.5, 2.6.1.57, 2.6.1.58, 2.6.1.9
   2-Oxoglutarate + L-phenylalanine <=> L-glutamate + keto-phenylpyruvate  (cytosol)
   Genes: 469601.8.1491_16_21.peg or 469601.8.1491_16_21.peg or 469601.8.454_21.peg

13. L-Phenylalanine ammonia-lyase
   L-phenylalanine <=> trans-Cinnamate + Ammonium  (cytosol)
   Genes: (WP_020477335.1 or HMPREF0404_RS03280) or WP_005909345.1

Subsystem: Phenylalanine metabolism